One subsystem of SRR9205606.asm1 (Gibbons-Lab/2021_microbiome_course_data), a genome-scale metabolic model of an organism or community that the file does not name: 95 reactions and 3 genes.
The model file names no subsystems; reactions are grouped by the subsystem or pathway that their identifiers have in BiGG, VMH, KEGG or MetaCyc, so a group may be only a fragment of its pathway.

1. 3 Hydroxyacyl ACPCoA Transacylase
   (R)-3-Hydroxyoctanoyl-[acyl-carrier protein] + CoA ⇌ Acyl carrier protein + (R)-Hydroxyoctanoyl-CoA  (cytosol)

2. 3 hydroxyacyl Coa dehydratase   3R  3 hydroxyoctanoyl CoA
   (R)-Hydroxyoctanoyl-CoA ⇌ H2O + Trans-Oct-2-enoyl-CoA  (cytosol)
   Genes: k141_93_114

3. R hydroxy acyl CoA thioesterase  C80
   (R)-Hydroxyoctanoyl-CoA + H2O → 3 hydroxyoctanoic acid + CoA + H+  (cytosol)

4. R 3 Hydroxyacid Acyl CoA Synthetase  C80
   3 hydroxyoctanoic acid + ATP + CoA → (R)-Hydroxyoctanoyl-CoA + AMP + Diphosphate  (cytosol)
   Genes: k141_5_53

5. 3R  3 Hydroxyacyl CoANADP oxidoreductase, EC 1.1.1.36
   3-Oxooctanoyl-CoA + H+ + NADPH ⇌ (R)-Hydroxyoctanoyl-CoA + NADP+  (cytosol)
   Genes: k141_39_71

6. R 3 Hydroxyacid Acyl CoA Synthetase  C40
   ATP + (R)-3-Hydroxybutanoate + CoA → (R)-3-Hydroxybutyryl-CoA + AMP + Diphosphate  (cytosol)
   Genes: k141_5_53

7. 3R  3 Hydroxyacyl CoANADP oxidoreductase, EC 1.1.1.36
   3-Oxodecanoyl-CoA + H+ + NADPH ⇌ (R)-Hydroxydecanoyl-CoA + NADP+  (cytosol)
   Genes: k141_39_71

8. 3 hydroxyacyl Coa dehydratase   3R  3 hydroxydecanoyl CoA
   (R)-Hydroxydecanoyl-CoA ⇌ Trans-Dec-2-enoyl-CoA + H2O  (cytosol)
   Genes: k141_93_114

9. R hydroxy acyl CoA thioesterase  C100
   (R)-Hydroxydecanoyl-CoA + H2O → 3 hydroxydecanoic acid + CoA + H+  (cytosol)

10. R 3 Hydroxyacid Acyl CoA Synthetase  C100
   3 hydroxydecanoic acid + ATP + CoA → (R)-Hydroxydecanoyl-CoA + AMP + Diphosphate  (cytosol)
   Genes: k141_5_53

11. 3R  3 Hydroxyacyl CoANADP oxidoreductase
   3 oxo 4Z decenoyl CoA + H+ + NADPH ⇌ 3 Hydroxy 4Z decenoyl CoA + NADP+  (cytosol)
   Genes: k141_39_71

12. 3 hydroxyacyl Coa dehydratase   R  3 hydroxy  4Z  decenyl CoA
   3 Hydroxy 4Z decenoyl CoA ⇌ 2 trans 4 cis decadienoyl CoA + H2O  (cytosol)
   Genes: k141_93_114

13. R hydroxy phenyl acyl CoA thioesterase  C101
   3 Hydroxy 4Z decenoyl CoA + H2O → 3 Hydroxy 4Z decenic acid + CoA + H+  (cytosol)

14. R 3 Hydroxyacid Acyl CoA Synthetase  C101
   3 Hydroxy 4Z decenic acid + ATP + CoA → 3 Hydroxy 4Z decenoyl CoA + AMP + Diphosphate  (cytosol)
   Genes: k141_5_53

15. R  Hydroxyacyl CoANADP oxidoreductase
   3-Oxododecanoyl-CoA + H+ + NADPH ⇌ (R)-3-Hydroxydodecanoyl-CoA + NADP+  (cytosol)
   Genes: k141_39_71

16. 3 hydroxyacyl Coa dehydratase   3R  3 hydroxydodecanoyl CoA
   (R)-3-Hydroxydodecanoyl-CoA ⇌ Trans-Dodec-2-enoyl-CoA + H2O  (cytosol)
   Genes: k141_93_114

17. R hydroxy acyl CoA thioesterase  C120
   (R)-3-Hydroxydodecanoyl-CoA + H2O → 3 Hydroxydodecanoic acid + CoA + H+  (cytosol)

18. R 3 Hydroxyacid Acyl CoA Synthetase  C120
   3 Hydroxydodecanoic acid + ATP + CoA → (R)-3-Hydroxydodecanoyl-CoA + AMP + Diphosphate  (cytosol)
   Genes: k141_5_53

19. R  Hydroxyacyl CoANADP oxidoreductase
   3 oxo 5Z dodedecenyl CoA + H+ + NADPH ⇌ (R)-Hydroxydodecanoyl-5-en-CoA + NADP+  (cytosol)
   Genes: k141_39_71

20. 3 hydroxyacyl Coa dehydratase   3R  3 hydroxy  5Z  dodedecenyl CoA
   (R)-Hydroxydodecanoyl-5-en-CoA ⇌ Trans cis dodedeca 2 5 dienoyl CoA + H2O  (cytosol)
   Genes: k141_93_114

21. R hydroxy acyl CoA thioesterase  C121
   (R)-Hydroxydodecanoyl-5-en-CoA + H2O → 3 Hydroxydodecanoic 5 en acid + CoA + H+  (cytosol)

22. R 3 Hydroxyacid Acyl CoA Synthetase  C121
   3 Hydroxydodecanoic 5 en acid + ATP + CoA → (R)-Hydroxydodecanoyl-5-en-CoA + AMP + Diphosphate  (cytosol)
   Genes: k141_5_53

23. R  Hydroxyacyl CoANADP oxidoreductase
   3 oxo 6Z dodedecenyl CoA + H+ + NADPH ⇌ 3 hydroxy 6Z dodedecenyl CoA + NADP+  (cytosol)
   Genes: k141_39_71

24. 3 hydroxyacyl Coa dehydratase   R  3 hydroxy  6Z  dodedecenyl CoA
   3 hydroxy 6Z dodedecenyl CoA ⇌ Trans cis dodedec 2 6 dienoyl CoA + H2O  (cytosol)
   Genes: k141_93_114

25. R hydroxy acyl CoA thioesterase  C121d6
   3 hydroxy 6Z dodedecenyl CoA + H2O → 3 Hydroxydodecanoic 6 en acid + CoA + H+  (cytosol)

26. R 3 Hydroxyacid Acyl CoA Synthetase  C121d6
   3 Hydroxydodecanoic 6 en acid + ATP + CoA → 3 hydroxy 6Z dodedecenyl CoA + AMP + Diphosphate  (cytosol)
   Genes: k141_5_53

27. 3R  3 Hydroxyacyl CoANADP oxidoreductase, EC 1.1.1.36
   3-Oxotetradecanoyl-CoA + H+ + NADPH ⇌ (R)-3-hydroxytetradecanoyl-coa + NADP+  (cytosol)
   Genes: k141_39_71

28. 3 hydroxyacyl Coa dehydratase   3R  3 hydroxytetradecanoyl CoA
   (R)-3-hydroxytetradecanoyl-coa ⇌ H2O + Trans-Tetradec-2-enoyl-CoA  (cytosol)
   Genes: k141_93_114

29. R hydroxy acyl CoA thioesterase  C140
   (R)-3-hydroxytetradecanoyl-coa + H2O → 3 Hydroxytetradecanoic acid + CoA + H+  (cytosol)

30. R 3 Hydroxyacid Acyl CoA Synthetase  C140
   3 Hydroxytetradecanoic acid + ATP + CoA → (R)-3-hydroxytetradecanoyl-coa + AMP + Diphosphate  (cytosol)
   Genes: k141_5_53

31. R  Hydroxyacyl CoANADP oxidoreductase
   3 oxo 5Z tetradecenyl CoA + H+ + NADPH ⇌ 3 hydroxy 5Z tetradecenyl CoA + NADP+  (cytosol)
   Genes: k141_39_71

32. 3 hydroxyacyl Coa dehydratase   3R  3 hydroxy  5Z  tetradecenyl CoA
   3 hydroxy 5Z tetradecenyl CoA ⇌ H2O + Trans cis tetradeca 2 5 dienoyl CoA  (cytosol)
   Genes: k141_93_114

33. R hydroxy acyl CoA thioesterase  C141
   3 hydroxy 5Z tetradecenyl CoA + H2O → 3 hydroxy 5Z tetradecenic acid + CoA + H+  (cytosol)

34. R 3 Hydroxyacid Acyl CoA Synthetase  C141
   3 hydroxy 5Z tetradecenic acid + ATP + CoA → 3 hydroxy 5Z tetradecenyl CoA + AMP + Diphosphate  (cytosol)
   Genes: k141_5_53

35. R  Hydroxyacyl CoANADP oxidoreductase
   3 oxo 7Z tetradecenyl CoA + H+ + NADPH ⇌ (R)-3-hydroxy-cis-myristol-7-eoyl-CoA + NADP+  (cytosol)
   Genes: k141_39_71

36. 3 hydroxyacyl Coa dehydratase   3R  3 hydroxy  7Z  tetradecenyl CoA
   (R)-3-hydroxy-cis-myristol-7-eoyl-CoA ⇌ H2O + Trans cis tetradeca 2 7 dienoyl CoA  (cytosol)
   Genes: k141_93_114

37. R hydroxy acyl CoA thioesterase  C141
   (R)-3-hydroxy-cis-myristol-7-eoyl-CoA + H2O → 3 hydroxy cis myristol 7 en + CoA + H+  (cytosol)

38. R 3 Hydroxyacid Acyl CoA Synthetase  C141
   3 hydroxy cis myristol 7 en + ATP + CoA → (R)-3-hydroxy-cis-myristol-7-eoyl-CoA + AMP + Diphosphate  (cytosol)
   Genes: k141_5_53

39. R  Hydroxyacyl CoANADP oxidoreductase
   3 oxo 5Z 8Z tetradec dienyl CoA + H+ + NADPH ⇌ 3 hydroxy 5Z 8Z tetradecedienyl CoA + NADP+  (cytosol)
   Genes: k141_39_71

40. 3 hydroxyacyl Coa dehydratase   3R  3 hydroxy 5Z 8Z  tetradecedienyl CoA
   3 hydroxy 5Z 8Z tetradecedienyl CoA ⇌ H2O + Trans cis cis tetradec 2 5 8 trienoyl CoA  (cytosol)
   Genes: k141_93_114

41. R hydroxy acyl CoA thioesterase  C142
   3 hydroxy 5Z 8Z tetradecedienyl CoA + H2O → 3 hydroxy 5Z 8Z tetradecedienic acid + CoA + H+  (cytosol)

42. R 3 Hydroxyacid Acyl CoA Synthetase  C142
   3 hydroxy 5Z 8Z tetradecedienic acid + ATP + CoA → 3 hydroxy 5Z 8Z tetradecedienyl CoA + AMP + Diphosphate  (cytosol)
   Genes: k141_5_53

43. 3R  3 Hydroxyacyl CoANADP oxidoreductase, EC 1.1.1.36
   3-Oxohexanoyl-CoA + H+ + NADPH ⇌ (R)-Hydroxyhexanoyl-CoA + NADP+  (cytosol)
   Genes: k141_39_71

44. 3 hydroxyacyl Coa dehydratase   3R  3 hydroxyhexanoyl CoA
   (R)-Hydroxyhexanoyl-CoA ⇌ H2O + Trans-Hex-2-enoyl-CoA  (cytosol)
   Genes: k141_93_114

45. R hydroxy acyl CoA thioesterase  C60
   (R)-Hydroxyhexanoyl-CoA + H2O → 3 hydroxyhexanoic acid + CoA + H+  (cytosol)

46. R 3 Hydroxyacid Acyl CoA Synthetase  C60
   3 hydroxyhexanoic acid + ATP + CoA → (R)-Hydroxyhexanoyl-CoA + AMP + Diphosphate  (cytosol)
   Genes: k141_5_53

47. 3R  3 Hydroxyacyl CoANADP oxidoreductase
   3 oxoheptanoyl CoA + H+ + NADPH ⇌ 3 Hydroxyheptanoyl CoA + NADP+  (cytosol)
   Genes: k141_39_71

48. 3 hydroxyacyl Coa dehydratase   3R  3 hydroxyheptanoyl CoA
   3 Hydroxyheptanoyl CoA ⇌ H2O + Hep 2 enoyl CoA  (cytosol)
   Genes: k141_93_114

49. R hydroxy acyl CoA thioesterase  C70
   3 Hydroxyheptanoyl CoA + H2O → 3 hydroxyheptanoic acid + CoA + H+  (cytosol)

50. R 3 Hydroxyacid Acyl CoA Synthetase  C70
   3 hydroxyheptanoic acid + ATP + CoA → 3 Hydroxyheptanoyl CoA + AMP + Diphosphate  (cytosol)
   Genes: k141_5_53

51. 3R  3 Hydroxyacyl CoANADP oxidoreductase
   3 Oxononanoyl CoA + H+ + NADPH ⇌ 3 Hydroxynonanoyl CoA + NADP+  (cytosol)
   Genes: k141_39_71

52. 3 hydroxyacyl Coa dehydratase   3R  3 hydroxynonanoyl CoA
   3 Hydroxynonanoyl CoA ⇌ H2O + Nona 2 enoyl CoA  (cytosol)
   Genes: k141_93_114

53. R hydroxy acyl CoA thioesterase  C90
   3 Hydroxynonanoyl CoA + H2O → 3 hydroxynonanoic acid + CoA + H+  (cytosol)

54. R 3 Hydroxyacid Acyl CoA Synthetase  C90
   3 hydroxynonanoic acid + ATP + CoA → 3 Hydroxynonanoyl CoA + AMP + Diphosphate  (cytosol)
   Genes: k141_5_53

55. R  Hydroxyacyl CoANADP oxidoreductase
   3 Oxophenyldecanoyl CoA + H+ + NADPH ⇌ 3 Hydroxyphenyldecanoyl CoA + NADP+  (cytosol)
   Genes: k141_39_71

56. 3 hydroxyacyl Coa dehydratase   3R  3 hydroxyphenyldecanoyl CoA
   3 Hydroxyphenyldecanoyl CoA ⇌ H2O + Phenyl deca 2 enoyl CoA  (cytosol)
   Genes: k141_93_114

57. R hydroxy phenyl acyl CoA thioesterase  Phenyl C100
   3 Hydroxyphenyldecanoyl CoA + H2O → 3 Hydroxy 10 phenyldecanoic acid + CoA + H+  (cytosol)

58. R 3 Hydroxyacid Acyl CoA Synthetase  Phenyl C100
   3 Hydroxy 10 phenyldecanoic acid + ATP + CoA → 3 Hydroxyphenyldecanoyl CoA + AMP + Diphosphate  (cytosol)
   Genes: k141_5_53

59. R  Hydroxyacyl CoANADP oxidoreductase
   3 Oxophenylbutanoyl CoA + H+ + NADPH ⇌ 3 Hydroxyphenylbutanoyl CoA + NADP+  (cytosol)
   Genes: k141_39_71

60. 3 hydroxyacyl Coa dehydratase   3R  3 hydroxyphenylbutanoyl CoA
   3 Hydroxyphenylbutanoyl CoA ⇌ H2O + 4 Phenyl but 2 enoyl CoA  (cytosol)
   Genes: k141_93_114

61. R hydroxy phenyl acyl CoA thioesterase  Phenyl C40
   3 Hydroxyphenylbutanoyl CoA + H2O → 3 Hydroxyphenylbutanoic acid + CoA + H+  (cytosol)

62. R 3 Hydroxyacid Acyl CoA Synthetase  Phenyl C40
   3 Hydroxyphenylbutanoic acid + ATP + CoA → 3 Hydroxyphenylbutanoyl CoA + AMP + Diphosphate  (cytosol)
   Genes: k141_5_53

63. R  Hydroxyacyl CoANADP oxidoreductase
   3 Oxophenylpentanoyl CoA + H+ + NADPH ⇌ 3 Hydroxyphenylpentanoyl CoA + NADP+  (cytosol)
   Genes: k141_39_71

64. 3 hydroxyacyl Coa dehydratase   3R  3 hydroxyphenylpentanoyl CoA
   3 Hydroxyphenylpentanoyl CoA ⇌ H2O + Phenyl pent 2 enoyl CoA  (cytosol)
   Genes: k141_93_114

65. R hydroxy phenyl acyl CoA thioesterase  Phenyl C50
   3 Hydroxyphenylpentanoyl CoA + H2O → 3 Hydroxy 5 phenylpentanoic acic + CoA + H+  (cytosol)

66. R 3 Hydroxyacid Acyl CoA Synthetase  Phenyl C50
   3 Hydroxy 5 phenylpentanoic acic + ATP + CoA → 3 Hydroxyphenylpentanoyl CoA + AMP + Diphosphate  (cytosol)
   Genes: k141_5_53

67. R  Hydroxyacyl CoANADP oxidoreductase
   3 Oxophenylhexanoyl CoA + H+ + NADPH ⇌ 3 Hydroxyphenylhexanoyl CoA + NADP+  (cytosol)
   Genes: k141_39_71

68. 3 hydroxyacyl Coa dehydratase   3R  3 hydroxyphenylhexanoyl CoA
   3 Hydroxyphenylhexanoyl CoA ⇌ H2O + Phenyl hexa 2 enoyl CoA  (cytosol)
   Genes: k141_93_114

69. R hydroxy phenyl acyl CoA thioesterase  Phenyl C60
   3 Hydroxyphenylhexanoyl CoA + H2O → 3 Hydroxy 6 phenylhexanoic acid + CoA + H+  (cytosol)

70. R 3 Hydroxyacid Acyl CoA Synthetase  Phenyl C60
   3 Hydroxy 6 phenylhexanoic acid + ATP + CoA → 3 Hydroxyphenylhexanoyl CoA + AMP + Diphosphate  (cytosol)
   Genes: k141_5_53

71. R  Hydroxyacyl CoANADP oxidoreductase
   3 Oxophenylheptanoyl CoA + H+ + NADPH ⇌ 3 Hydroxyphenylheptanoyl CoA + NADP+  (cytosol)
   Genes: k141_39_71

72. 3 hydroxyacyl Coa dehydratase   3R  3 hydroxyphenylheptanoyl CoA
   3 Hydroxyphenylheptanoyl CoA ⇌ H2O + Phenyl hepta 2 enoyl CoA  (cytosol)
   Genes: k141_93_114

73. R hydroxy phenyl acyl CoA thioesterase  Phenyl C70
   3 Hydroxyphenylheptanoyl CoA + H2O → 3 Hydroxy 7 phenylheptanoic acid + CoA + H+  (cytosol)

74. R 3 Hydroxyacid Acyl CoA Synthetase  Phenyl C70
   3 Hydroxy 7 phenylheptanoic acid + ATP + CoA → 3 Hydroxyphenylheptanoyl CoA + AMP + Diphosphate  (cytosol)
   Genes: k141_5_53

75. R  Hydroxyacyl CoANADP oxidoreductase
   3 Oxophenyloctanoyl CoA + H+ + NADPH ⇌ 3 Hydroxyphenyloctanoyl CoA + NADP+  (cytosol)
   Genes: k141_39_71

76. 3 hydroxyacyl Coa dehydratase   3R  3 hydroxyphenyloctanoyl CoA
   3 Hydroxyphenyloctanoyl CoA ⇌ H2O + Phenyl octa 2 enoyl CoA  (cytosol)
   Genes: k141_93_114

77. R hydroxy phenyl acyl CoA thioesterase  Phenyl C80
   3 Hydroxyphenyloctanoyl CoA + H2O → 3 Hydroxy 8 phenyloctanoic acid + CoA + H+  (cytosol)

78. R 3 Hydroxyacid Acyl CoA Synthetase  Phenyl C80
   3 Hydroxy 8 phenyloctanoic acid + ATP + CoA → 3 Hydroxyphenyloctanoyl CoA + AMP + Diphosphate  (cytosol)
   Genes: k141_5_53

79. R  Hydroxyacyl CoANADP oxidoreductase
   3 Oxophenylnonanoyl CoA + H+ + NADPH ⇌ 3 Hydroxyphenylnonanoyl CoA + NADP+  (cytosol)
   Genes: k141_39_71

80. 3 hydroxyacyl Coa dehydratase   3R  3 hydroxyphenylnonanoyl CoA
   3 Hydroxyphenylnonanoyl CoA ⇌ H2O + Phenyl nona 2 enoyl CoA  (cytosol)
   Genes: k141_93_114

81. R hydroxy phenyl acyl CoA thioesterase  Phenyl C90
   3 Hydroxyphenylnonanoyl CoA + H2O → 3 Hydroxy 9 phenylnonanoic acid + CoA + H+  (cytosol)

82. R 3 Hydroxyacid Acyl CoA Synthetase  Phenyl C90
   3 Hydroxy 9 phenylnonanoic acid + ATP + CoA → 3 Hydroxyphenylnonanoyl CoA + AMP + Diphosphate  (cytosol)
   Genes: k141_5_53

83. R  Hydroxyacyl CoANADP oxidoreductase
   3 Oxo 6 acetylthiohexanoyl CoA + H+ + NADPH ⇌ 3 Hydroxy 6 acetylthiohexanoyl CoA + NADP+  (cytosol)
   Genes: k141_39_71

84. 3 hydroxyacyl Coa dehydratase   3R  3 hydroxy 6 acetylthiohexanoyl CoA
   3 Hydroxy 6 acetylthiohexanoyl CoA ⇌ 6 acetylthiohex 2 enoyl CoA + H2O  (cytosol)
   Genes: k141_93_114

85. R hydroxy acetylthio acyl CoA thioesterase  Acetylthio C60
   3 Hydroxy 6 acetylthiohexanoyl CoA + H2O → 3 Hydroxy 6acetylthiohexanoic acid + CoA + H+  (cytosol)

86. R 3 Hydroxyacid Acyl CoA Synthetase  Acetylthio C60
   3 Hydroxy 6acetylthiohexanoic acid + ATP + CoA → 3 Hydroxy 6 acetylthiohexanoyl CoA + AMP + Diphosphate  (cytosol)
   Genes: k141_5_53

87. R 3 Hydroxyacid Acyl CoA Synthetase  C160
   3 Hydroxyhexadecanoic acid + ATP + CoA → 3 Hydroxyhexadecanoyl CoA + AMP + Diphosphate  (cytosol)
   Genes: k141_5_53

88. 3 hydroxyacyl Coa dehydratase   3R  3 hydroxyhexadecanoyl CoA
   3 Hydroxyhexadecanoyl CoA ⇌ H2O + Trans-Hexadec-2-enoyl-CoA  (cytosol)
   Genes: k141_93_114

89. R hydroxy acyl CoA thioesterase  C160
   3 Hydroxyhexadecanoyl CoA + H2O → 3 Hydroxyhexadecanoic acid + CoA + H+  (cytosol)

90. R 3 Hydroxyacid Acyl CoA Synthetase  C50
   3 Hydroxypentanoic acid + ATP + CoA → 3 Hydroxpypentoyl CoA + AMP + Diphosphate  (cytosol)
   Genes: k141_5_53

91. 3 hydroxyacyl Coa dehydratase   3R  3 hydroxypentanoyl CoA
   3 Hydroxpypentoyl CoA ⇌ H2O + Pent-2-enoyl-CoA  (cytosol)
   Genes: k141_93_114

92. R hydroxy acyl CoA thioesterase  C50
   3 Hydroxpypentoyl CoA + H2O → 3 Hydroxypentanoic acid + CoA + H+  (cytosol)

93. R 3 Hydroxyacid Acyl CoA Synthetase  Acetylthio C40
   3 Hydroxy 4 acetylthiobutanoic acid + ATP + CoA → 3 Hydroxy 4 acetylthiobutanyl CoA + AMP + Diphosphate  (cytosol)
   Genes: k141_5_53

94. 3 hydroxyacyl Coa dehydratase   3R  3 hydroxy 4 acetylthiobutanoyl CoA
   3 Hydroxy 4 acetylthiobutanyl CoA ⇌ 4 acetylthiobut 2 enoyl CoA + H2O  (cytosol)
   Genes: k141_93_114

95. R hydroxy acetylthio acyl CoA thioesterase  Acetylthio C40
   3 Hydroxy 4 acetylthiobutanyl CoA + H2O → 3 Hydroxy 4 acetylthiobutanoic acid + CoA + H+  (cytosol)

Subsystem: PHAs Metabolism